L-isoleucine degradation II in an organism or community that the file does not name
Subsystem of bin1 (pavan-kumar-s/community_modelling), a genome-scale metabolic model of an organism or community that the file does not name. It holds 21 reactions and 13 genes.

1. Ethanol:NAD+ oxidoreductase, EC 1.1.1.1
   NAD + Ethanol <=> H+ + NADH + Acetaldehyde  (cytosol)
   Genes: NODE_1_970365_969364 or NODE_1_857598_858713

2. Glycerol:NAD+ oxidoreductase, EC 1.1.1.21, 1.1.1.139
   NAD + Glycerol <=> H+ + NADH + D-Glyceraldehyde  (cytosol)
   Genes: NODE_1_1124877_1125860 or NODE_1_970365_969364 or NODE_1_588820_589674 or NODE_1_857598_858713 or NODE_1_1128246_1127326 or NODE_12_80119_81090 or NODE_2_496515_497324

3. L-Leucine:2-oxoglutarate aminotransferase, EC 2.6.1.42
   2-Oxoglutarate + L-Leucine <=> L-Glutamate + 4MOP  (cytosol)
   Genes: NODE_2_486293_485130 or NODE_32_5640_6524

4. L-Valine:2-oxoglutarate aminotransferase, EC 2.6.1.42
   2-Oxoglutarate + L-Valine <=> L-Glutamate + 3-Methyl-2-oxobutanoate  (cytosol)
   Genes: NODE_2_486293_485130 or NODE_32_5640_6524

5. L-Isoleucine:2-oxoglutarate aminotransferase, EC 2.6.1.42
   2-Oxoglutarate + L-Isoleucine <=> L-Glutamate + 3MOP  (cytosol)
   Genes: NODE_2_486293_485130 or NODE_32_5640_6524

6. (3S)-3-Methyl-2-oxopentanoate carboxy-lyase, EC 4.1.1.72
   H+ + 3MOP => CO2 + 2-Methylbutanal  (cytosol)
   Genes: NODE_1_9903_11555

7. Retinol:NAD+ oxidoreductase, EC 1.1.1.105
   NAD + Retinol <=> H+ + NADH + Retinal  (cytosol)
   Genes: NODE_1_970365_969364 or NODE_1_857598_858713 or NODE_3_258429_257626

8. Propane-1,3-diol:NAD+ 1-oxidoreductase, EC 1.1.1.1
   H+ + NADH + Propanal <=> NAD + Optal  (cytosol)
   Genes: NODE_1_970365_969364 or NODE_1_857598_858713 or NODE_35_47694_48833

9. Phenylethylalcohol:NAD+ oxidoreductase, EC 1.1.1.1
   NAD + 2-phenylethanol <=> H+ + NADH + alpha-Tolualdehyde  (cytosol)
   Genes: NODE_1_970365_969364 or NODE_1_874202_873123 or NODE_1_857598_858713

10. 4-Hydroxyphenylethanol:NAD+ oxidoreductase, EC 1.1.1.1
   NAD + Tyrosol <=> H+ + NADH + 4-Hydroxyphenylacetaldehyde  (cytosol)
   Genes: NODE_1_970365_969364 or NODE_1_874202_873123 or NODE_1_857598_858713

11. rxn03282, EC 1.1.1.1
   NAD + 5beta-Cholestane-3alpha,7alpha,26-triol <=> H+ + NADH + 3alpha,7alpha-Dihydroxy-5beta-cholestan-26-al  (cytosol)
   Genes: NODE_1_970365_969364 or NODE_1_857598_858713

12. 3,4-Dihydroxyphenylethyleneglycol:NAD+ oxidoreductase, EC 1.1.1.1
   NAD + 3,4-Dihydroxyphenylethyleneglycol <=> H+ + NADH + 3,4-Dihydroxymandelaldehyde  (cytosol)
   Genes: NODE_1_970365_969364 or NODE_1_857598_858713

13. 3-Methylbutanol:NAD(P) oxidoreductase, EC 1.1.1.1
   NAD + Isoamyl alcohol <=> H+ + NADH + 3-Methylbutanal  (cytosol)
   Genes: NODE_1_970365_969364 or NODE_1_857598_858713

14. 1-hydroxymethylnaphthalene:NAD+ oxidoreductase, EC 1.1.1.1
   NAD + 1-Naphthalenemethanol <=> H+ + NADH + 1-Naphthaldehyde  (cytosol)
   Genes: NODE_1_970365_969364 or NODE_1_857598_858713

15. (2-naphthyl)methanol:NAD+ oxidoreductase, EC 1.1.1.1
   NAD + (2-Naphthyl)methanol <=> H+ + NADH + 2-Naphthaldehyde  (cytosol)
   Genes: NODE_1_970365_969364 or NODE_1_857598_858713

16. Trichloroethanol:NAD+ oxidoreductase, EC 1.1.1.1
   H+ + NADH + Chloral hydrate => H2O + NAD + Trichloroethanol  (cytosol)
   Genes: NODE_1_970365_969364 or NODE_1_857598_858713

17. alcophosphamide:NAD+ oxidoreductase, EC 1.1.1.1
   H+ + NADH + Aldophosphamide <=> NAD + Alcophosphamide  (cytosol)
   Genes: NODE_1_970365_969364 or NODE_1_857598_858713

18. 2-phenyl-1,3-propanediol monocarbamate:NAD+ oxidoreductase, EC 1.1.1.1
   NAD + 2-Phenyl-1,3-propanediol monocarbamate <=> H+ + NADH + 3-Carbamoyl-2-phenylpropionaldehyde  (cytosol)
   Genes: NODE_1_970365_969364 or NODE_1_857598_858713

19. 4-hydroxy-5-phenyltetrahydro-1,3-oxazin-2-one:NAD+ oxidoreductase, EC 1.1.1.1
   NAD + 4-Hydroxy-5-phenyltetrahydro-1,3-oxazin-2-one <=> H+ + NADH + 5-Phenyl-1,3-oxazinane-2,4-dione  (cytosol)
   Genes: NODE_1_970365_969364 or NODE_1_857598_858713

20. trans-3-Chloro-2-propene-1-ol:NAD+ oxidoreductase, EC 1.1.1.1
   NAD + trans-3-Chloro-2-propene-1-ol <=> H+ + NADH + 3-Chloroallyl aldehyde  (cytosol)
   Genes: NODE_1_970365_969364 or NODE_1_857598_858713

21. cis-3-Chloro-2-propene-1-ol:NAD+ oxidoreductase, EC 1.1.1.1
   NAD + cis-3-Chloro-2-propene-1-ol <=> H+ + NADH + cis-3-Chloroallyl aldehyde  (cytosol)
   Genes: NODE_1_970365_969364 or NODE_1_857598_858713